One subsystem of lane122s000600_bin.5.s (franciscozorrilla/soil_auxo), a genome-scale metabolic model of an organism or community that the file does not name: 61 reactions and 41 genes.
The model file names no subsystems; reactions are grouped by the subsystem or pathway that their identifiers have in BiGG, VMH, KEGG or MetaCyc, so a group may be only a fragment of its pathway.

1. N-acetylmuramate 6-phosphate hydrolase, EC 4.2.1.126
   N-acetylmuramate 6-phosphate + H2O -> N-Acetyl-D-glucosamine 6-phosphate + D-Lactate  (cytosol)
   Genes: NODE_437_length_2089_cov_1_689364_2

2. Aldehyde dehydrogenase (phenylacetaldehyde, NAD), EC 1.2.1.39, 1.2.1.5
   H2O + Nicotinamide adenine dinucleotide + Phenylacetaldehyde <-> 2 H+ + Nicotinamide adenine dinucleotide - reduced + Phenylacetic acid  (cytosol)

3. Phenylacetate-CoA ligase, EC 6.2.1.30
   ATP + Coenzyme A + Phenylacetic acid -> AMP + Phenylacetyl-CoA + Diphosphate  (cytosol)
   Genes: NODE_645_length_1814_cov_1_496258_2

4. Aldehyde dehydrogenase (butanal, NAD)
   Butanal + H2O + Nicotinamide adenine dinucleotide -> Butyrate (n-C4:0) + 2 H+ + Nicotinamide adenine dinucleotide - reduced  (cytosol)
   Genes: NODE_1009_length_1392_cov_1_355133_1 or NODE_11_length_4970_cov_1_562641_1

5. Acetyl-CoA:butyrate-CoA transferase, EC 2.8.3.8
   Acetyl-CoA + Butyrate (n-C4:0) -> Acetate + Butanoyl-CoA  (cytosol)

6. Allantoate amidohydrolase, EC 3.5.3.9
   Allantoate + 2 H2O + 2 H+ -> CO2 + 2 Ammonium + (-)-Ureidoglycolate  (cytosol)

7. Altronate hydrolase, EC 4.2.1.7
   D-Altronate -> 2-Dehydro-3-deoxy-D-gluconate + H2O  (cytosol)

8. 2-dehydro-3-deoxygluconokinase, EC 2.7.1.178, 2.7.1.45
   2-Dehydro-3-deoxy-D-gluconate + ATP -> 2-Dehydro-3-deoxy-D-gluconate 6-phosphate + ADP + H+  (cytosol)

9. L-arabinose isomerase, EC 5.3.1.4, 5.3.1.5
   L-Arabinose <-> L-Ribulose  (cytosol)
   Genes: NODE_391_length_2159_cov_1_073007_2

10. L-ribulokinase (L-ribulose), EC 2.7.1.16
   ATP + L-Ribulose -> ADP + H+ + L-Ribulose 5-phosphate  (cytosol)
   Genes: NODE_718_length_1741_cov_1_301683_1

11. L-ribulose-phosphate 4-epimerase, EC 5.1.3.4
   L-Ribulose 5-phosphate <-> D-Xylulose 5-phosphate  (cytosol)

12. 3,5-cyclic-nucleotide phosphodiesterase
   Cyclic diguanosine monophosphate + H2O -> 5-Phosphoguanylyl(3->5)guanosine + H+  (cytosol)
   Genes: NODE_106_length_3187_cov_1_459807_4 or NODE_320_length_2274_cov_1_549386_1 or NODE_732_length_1728_cov_1_918837_4 or NODE_78_length_3518_cov_1_805870_1

13. Deoxyribokinase, EC 2.7.1.15
   ATP + Deoxyribose -> 2-Deoxy-D-ribose 5-phosphate + ADP + H+  (cytosol)
   Genes: NODE_281_length_2395_cov_1_225194_1

14. Deoxyribose-phosphate aldolase, EC 4.1.2.4
   2-Deoxy-D-ribose 5-phosphate -> Acetaldehyde + Glyceraldehyde 3-phosphate  (cytosol)
   Genes: NODE_29_length_4299_cov_1_548792_4

15. Aldehyde dehydrogenase (acetaldehyde, NAD), EC 1.2.1.3, 1.2.1.5
   Acetaldehyde + H2O + Nicotinamide adenine dinucleotide -> Acetate + 2 H+ + Nicotinamide adenine dinucleotide - reduced  (cytosol)
   Genes: NODE_1009_length_1392_cov_1_355133_1 or NODE_11_length_4970_cov_1_562641_1 or NODE_432_length_2094_cov_2_313832_3

16. Phosphopentomutase 2 (deoxyribose), EC 5.4.2.7
   2-Deoxy-D-ribose 1-phosphate <-> 2-Deoxy-D-ribose 5-phosphate  (cytosol)

17. Glycerol-3-phosphate dehydrogenase (NADP), EC 1.1.1.94
   Glycerol 3-phosphate + Nicotinamide adenine dinucleotide phosphate <-> Dihydroxyacetone phosphate + H+ + Nicotinamide adenine dinucleotide phosphate - reduced  (cytosol)
   Genes: NODE_952_length_1507_cov_1_374126_1 or NODE_976_length_1464_cov_1_974766_1

18. A-galactosidase (melibiose), EC 3.2.1.22
   H2O + Melibiose -> D-Galactose + D-Glucose  (cytosol)
   Genes: NODE_651_length_1806_cov_1_604396_1

19. Galactokinase, EC 2.7.1.6
   ATP + D-Galactose <-> ADP + Alpha-D-Galactose 1-phosphate + H+  (cytosol)

20. UDPglucose--hexose-1-phosphate uridylyltransferase, EC 2.7.7.12
   Alpha-D-Galactose 1-phosphate + UDPglucose <-> D-Glucose 1-phosphate + UDPgalactose  (cytosol)

21. Phosphoglucomutase, EC 5.4.2.2, 5.4.2.5, 5.4.2.8
   D-Glucose 1-phosphate <-> D-Glucose 6-phosphate  (cytosol)
   Genes: NODE_287_length_2348_cov_1_701453_3 or NODE_2_length_8129_cov_1_604819_8 or NODE_998_length_1422_cov_1_627509_2

22. UDPglucose 4-epimerase, EC 5.1.3.2
   UDPglucose <-> UDPgalactose  (cytosol)
   Genes: NODE_337_length_2247_cov_1_612442_1 or NODE_491_length_2001_cov_1_741164_3

23. Xylose isomerase, EC 5.3.1.5
   D-Glucose <-> D-Fructose  (cytosol)
   Genes: NODE_396_length_2148_cov_1_318687_3

24. Hexokinase (D-fructose:ATP), EC 2.7.1.1, 2.7.1.4
   ATP + D-Fructose -> ADP + D-Fructose 6-phosphate + H+  (cytosol)
   Genes: NODE_396_length_2148_cov_1_318687_1

25. Mannose-6-phosphate isomerase, EC 5.3.1.8
   D-Mannose 6-phosphate <-> D-Fructose 6-phosphate  (cytosol)

26. Glycolate oxidase
   Glycolate + Menaquinone 8 -> Glyoxylate + Menaquinol 8  (cytosol)
   Genes: NODE_136_length_2918_cov_1_703273_1

27. Glycine transaminase, EC 2.6.1.4, 2.6.1.44
   L-Glutamate + Glyoxylate -> 2-Oxoglutarate + Glycine  (cytosol)
   Genes: NODE_812_length_1651_cov_1_559085_1

28. Gluconokinase, EC 2.7.1.12
   ATP + D-Gluconate -> 6-Phospho-D-gluconate + ADP + H+  (cytosol)
   Genes: NODE_457_length_2053_cov_1_255061_1

29. Glucuronate isomerase (D-glucuronate), EC 5.3.1.12
   D-Glucuronate <-> D-Fructuronate  (cytosol)
   Genes: NODE_8_length_5089_cov_1_620910_2

30. Mannonate oxidoreductase, EC 1.1.1.57
   D-Mannonate + Nicotinamide adenine dinucleotide <-> D-Fructuronate + H+ + Nicotinamide adenine dinucleotide - reduced  (cytosol)

31. Glucuronate isomerase (D-galacturonate), EC 5.3.1.12
   D-Galacturonate <-> D-Tagaturonate  (cytosol)
   Genes: NODE_8_length_5089_cov_1_620910_2

32. Tagaturonate reductase, EC 1.1.1.58
   D-Altronate + Nicotinamide adenine dinucleotide <-> H+ + Nicotinamide adenine dinucleotide - reduced + D-Tagaturonate  (cytosol)
   Genes: NODE_332_length_2250_cov_1_343764_1

33. 3-hydroxyadipyl-CoA dehydrogenase (NAD+), EC 1.1.1.157, 1.1.1.35
   (3S)-3-Hydroxyadipyl-CoA + Nicotinamide adenine dinucleotide <-> H+ + Nicotinamide adenine dinucleotide - reduced + 3-Oxoadipyl-CoA  (cytosol)

34. Hexokinase (D-mannose:ATP), EC 2.7.1.1, 2.7.1.7
   ATP + D-Mannose -> ADP + H+ + D-Mannose 6-phosphate  (cytosol)
   Genes: NODE_396_length_2148_cov_1_318687_1

35. Phosphomannomutase, EC 5.4.2.8
   D-Mannose 1-phosphate <-> D-Mannose 6-phosphate  (cytosol)
   Genes: NODE_597_length_1874_cov_2_028937_1

36. Acetyl-CoA:hexanoate-CoA transferase, EC 2.8.3.8
   Acetyl-CoA + Hexanoate (n-C6:0) -> Acetate + Hexanoyl-CoA (n-C6:0CoA)  (cytosol)

37. B-galactosidase, EC 3.2.1.108, 3.2.1.23
   H2O + Lactose -> D-Galactose + D-Glucose  (cytosol)
   Genes: NODE_171_length_2751_cov_0_715034_1 or NODE_374_length_2178_cov_1_595431_1

38. B-galactosidase, EC 3.2.1.108, 3.2.1.23
   H2O + Lactose -> D-Galactose + D-Glucose  (periplasm)
   Genes: NODE_498_length_1995_cov_1_502086_1 or NODE_498_length_1995_cov_1_502086_2

39. Lactaldehyde dehydrogenase, EC 1.2.1.22
   H2O + L-Lactaldehyde + Nicotinamide adenine dinucleotide -> 2 H+ + L-Lactate + Nicotinamide adenine dinucleotide - reduced  (cytosol)
   Genes: NODE_1009_length_1392_cov_1_355133_1 or NODE_11_length_4970_cov_1_562641_1

40. Lyxose isomerase, EC 5.3.1.-
   L-Lyxose -> L-Xylulose  (cytosol)

41. L-xylulokinase, EC 2.7.1.53
   ATP + L-Xylulose -> ADP + H+ + L-Xylulose 5-phosphate  (cytosol)
   Genes: NODE_718_length_1741_cov_1_301683_1

42. L-xylulose 5-phosphate 3-epimerase, EC 5.-.-.-, 5.1.3.22
   L-Xylulose 5-phosphate -> L-Ribulose 5-phosphate  (cytosol)

43. 3-Methylbutanoyl-CoA:(acceptor) 2,3-oxidoreductase, EC 1.3.8.4, 1.3.8.7, 1.3.99.10
   Flavin adenine dinucleotide oxidized + Isovaleryl-CoA <-> 3-Methylbut-2-enoyl-CoA + Flavin adenine dinucleotide reduced  (cytosol)

44. 2-methylcitrate dehydratase, EC 4.2.1.79
   2-Methylcitrate -> Cis-2-Methylaconitate + H2O  (cytosol)

45. 2-methylisocitrate dehydratase, EC 4.2.1.99
   Cis-2-Methylaconitate + H2O <-> Methylisocitrate  (cytosol)
   Genes: NODE_994_length_1432_cov_1_200000_1

46. Maltodextrin glucosidase (maltoheptaose), EC 3.2.1.20
   H2O + Maltoheptaose -> D-Glucose + Maltohexaose  (cytosol)
   Genes: NODE_651_length_1806_cov_1_604396_1

47. Maltodextrin glucosidase (maltohexaose), EC 3.2.1.20
   H2O + Maltohexaose -> D-Glucose + Maltopentaose  (cytosol)
   Genes: NODE_651_length_1806_cov_1_604396_1

48. Maltodextrin glucosidase (maltopentaose), EC 3.2.1.20, 3.2.1.74
   H2O + Maltopentaose -> D-Glucose + Maltotetraose  (cytosol)
   Genes: NODE_651_length_1806_cov_1_604396_1

49. Maltodextrin glucosidase (maltotetraose)
   H2O + Maltotetraose -> D-Glucose + Maltotriose  (cytosol)
   Genes: NODE_651_length_1806_cov_1_604396_1

50. Maltodextrin glucosidase (maltotriose), EC 3.2.1.20
   H2O + Maltotriose -> D-Glucose + Maltose  (cytosol)
   Genes: NODE_651_length_1806_cov_1_604396_1

51. D-mannonate hydrolyase, EC 4.2.1.8
   D-Mannonate -> 2-Dehydro-3-deoxy-D-gluconate + H2O  (cytosol)
   Genes: NODE_8_length_5089_cov_1_620910_3

52. Propionate kinase, EC 2.7.2.15
   ADP + Propanoyl phosphate <-> ATP + Propionate (n-C3:0)  (cytosol)
   Genes: NODE_1076_length_1087_cov_1_012871_1

53. Acetate-CoA ligase (ADP-forming), EC 6.2.1.13
   ATP + Coenzyme A + Propionate (n-C3:0) -> ADP + Phosphate + Propanoyl-CoA  (cytosol)
   Genes: NODE_10_length_5004_cov_1_961031_2

54. Propanoyl-CoA: succinate CoA-transferase, EC 2.8.3.1
   Propanoyl-CoA + Succinate -> Propionate (n-C3:0) + Succinyl-CoA  (cytosol)
   Genes: NODE_447_length_2075_cov_1_684685_3

55. Methylmalonyl-CoA mutase
   Succinyl-CoA -> (S)-Methylmalonyl-CoA  (cytosol)
   Genes: NODE_300_length_2323_cov_1_744880_2

56. Methylmalonyl-CoA decarboxylase, EC 4.1.1.41, 4.1.1.9
   H+ + (S)-Methylmalonyl-CoA -> CO2 + Propanoyl-CoA  (cytosol)

57. Methylmalonyl-CoA epimerase, EC 5.1.99.1
   (R)-Methylmalonyl-CoA <-> (S)-Methylmalonyl-CoA  (cytosol)

58. Methylmalonyl-CoA mutase, EC 5.4.99.2
   Succinyl-CoA -> (R)-Methylmalonyl-CoA  (cytosol)
   Genes: NODE_300_length_2323_cov_1_744880_2 or NODE_380_length_2175_cov_1_282650_1

59. Ribokinase, EC 2.7.1.15
   ATP + D-Ribose -> ADP + H+ + Alpha-D-Ribose 5-phosphate  (cytosol)
   Genes: NODE_281_length_2395_cov_1_225194_1

60. Xylose isomerase, EC 5.3.1.5
   D-Xylose <-> D-Xylulose  (cytosol)
   Genes: NODE_396_length_2148_cov_1_318687_3

61. Xylulokinase, EC 2.7.1.17
   ATP + D-Xylulose -> ADP + H+ + D-Xylulose 5-phosphate  (cytosol)
   Genes: NODE_396_length_2148_cov_1_318687_2 or NODE_718_length_1741_cov_1_301683_1

Subsystem: Alternate Carbon Metabolism